pentose phosphate pathway (non-oxidative branch) in an organism or community that the file does not name
Subsystem of TRUNC_050 (petemeng/metagenomics-best-practices), a genome-scale metabolic model of an organism or community that the file does not name. It holds 9 reactions and 1 gene.

reaction | equation | compartment | EC | gene rule | PMID
D-Fructose 6-phosphate:D-glyceraldehyde-3-phosphate glycolaldehyde transferase | D-fructose-6-phosphate + Glyceraldehyde3-phosphate ⇌ D-Xylulose5-phosphate + D-Erythrose4-phosphate | cytosol | 2.2.1.1 | TRUNC_050__k141_55353_12 | -
Sedoheptulose-7-phosphate:D-glyceraldehyde-3-phosphate glycolaldehyde transferase | Glyceraldehyde3-phosphate + Sedoheptulose7-phosphate ⇌ ribose-5-phosphate + D-Xylulose5-phosphate | cytosol | 2.2.1.1 | TRUNC_050__k141_55353_12 | -
sedoheptulose-7-phosphate:D-glyceraldehyde-3-phosphate glycolaldehydetransferase | ribose-5-phosphate + Aminofructose 6-phosphate ⇌ Sedoheptulose7-phosphate + Iminoerythrose 4-phosphate | cytosol | 2.2.1.1 | TRUNC_050__k141_55353_12 | -
D-Sedoheptulose-7-phosphate:thiamin diphosphate glycolaldehydetransferase | TPP + Sedoheptulose7-phosphate ⇌ ribose-5-phosphate + 2-(1,2-Dihydroxyethyl)-TPP | cytosol | 2.2.1.1 | TRUNC_050__k141_55353_12 | -
D-xylulose-5-phosphate:thiamin diphosphate glycolaldehydetransferase | TPP + D-Xylulose5-phosphate ⇌ Glyceraldehyde3-phosphate + 2-(1,2-Dihydroxyethyl)-TPP | cytosol | 2.2.1.1 | TRUNC_050__k141_55353_12 | -
Sedoheptulose-7-phosphate:D-glyceraldehyde-3-phosphate glycolaldehyde transferase | Glyceraldehyde3-phosphate + Sedoheptulose7-phosphate ⇌ D-Xylulose5-phosphate + alpha-D-Ribose 5-phosphate | cytosol | 2.2.1.1 | TRUNC_050__k141_55353_12 | -
beta-D-Fructose 6-phosphate:D-glyceraldehyde-3-phosphate glycolaldehyde transferase | Glyceraldehyde3-phosphate + 6-O-phosphonato-beta-D-fructofuranose ⇌ D-Xylulose5-phosphate + D-Erythrose4-phosphate | cytosol | 2.2.1.1 | TRUNC_050__k141_55353_12 | -
sedoheptulose-7-phosphate:D-glyceraldehyde-3-phosphate glycolaldehydetransferase | Aminofructose 6-phosphate + alpha-D-Ribose 5-phosphate ⇌ Sedoheptulose7-phosphate + Iminoerythrose 4-phosphate | cytosol | 2.2.1.1 | TRUNC_050__k141_55353_12 | -
D-Sedoheptulose-7-phosphate:thiamin diphosphate glycolaldehydetransferase | TPP + Sedoheptulose7-phosphate ⇌ 2-(1,2-Dihydroxyethyl)-TPP + alpha-D-Ribose 5-phosphate | cytosol | 2.2.1.1 | TRUNC_050__k141_55353_12 | -